Aminoacyl-tRNA biosynthesis in Sulcia muelleri (strain GWSS)
Subsystem of Path2Models BMID000000141135, a genome-scale metabolic model of Sulcia muelleri (strain GWSS). It holds 21 reactions and 20 genes.
The model assigns no subsystems; reactions are grouped by the KEGG pathway of their KEGG reaction, so a group may be only a fragment of its pathway. Arrows are two-way because the pipeline did not curate directions.

1. L-Lysine:tRNALys ligase (AMP-forming) (MNXR55679_i), EC 6.1.1.6
   H(+) + ATP + L-lysinium(1+) + MNXM95609 <=> diphosphate(3-) + AMP + L-lysyl-tRNA(Lys)  (intracellular)

2. L-Asparagine:tRNA(Asn) ligase (AMP-forming) (MNXR48605_i), EC 6.1.1.22
   H(+) + diphosphate(3-) + AMP + Asn-tRNA(Asn) <=> L-asparagine zwitterion + ATP + tRNA(Asn)  (intracellular)
   Genes: SMGWSS_163 or MetaCyc_GHLI_161_MONOMER

3. L-Phenylalanine:tRNA(Ala) ligase (AMP-forming) (MNXR48614_i), EC 6.1.1.20
   H(+) + diphosphate(3-) + AMP + L-phenylalanyl-tRNA(Phe) <=> ATP + tRNA(Phe) + L-phenylalanine  (intracellular)
   Genes: SMGWSS_006 or SMGWSS_260 or MetaCyc_GHLI_5_MONOMER or MetaCyc_GHLI_259_MONOMER

4. L-Glutamine:tRNA(Gln) ligase (AMP-forming) (MNXR35885_i), EC 6.1.1.18
   H(+) + diphosphate(3-) + AMP + Gln-tRNA(Gln) <=> ATP + L-glutamine zwitterion + tRNA(Gln)  (intracellular)
   Genes: SMGWSS_023 or MetaCyc_GHLI_22_MONOMER

5. L-Serine:tRNA(Ser) ligase (AMP-forming) (MNXR48615_i), EC 6.1.1.11
   H(+) + diphosphate(3-) + AMP + L-seryl-tRNA(Ser) <=> ATP + L-serine + tRNA(Ser)  (intracellular)
   Genes: SMGWSS_049 or MetaCyc_GHLI_47_MONOMER

6. L-serine:tRNASec ligase (AMP-forming) (MNXR60695_i), EC 6.1.1.11
   H(+) + ATP + L-serine + tRNA(Sec) <=> diphosphate(3-) + AMP + L-seryl-tRNA(Sec)  (intracellular)
   Genes: SMGWSS_049 or MetaCyc_GHLI_47_MONOMER

7. L-Valine:tRNAVal ligase (AMP-forming) (MNXR50045_i), EC 6.1.1.9
   H(+) + diphosphate(3-) + AMP + L-valyl-tRNA(Val) <=> L-valine zwitterion + ATP + tRNA(Val)  (intracellular)
   Genes: SMGWSS_002 or MetaCyc_GHLI_2_MONOMER

8. L-Leucine:tRNA(Leu) ligase (AMP-forming) (MNXR48611_i), EC 6.1.1.4
   H(+) + diphosphate(3-) + AMP + Leu-tRNA(Leu) <=> L-leucine zwitterion + ATP + tRNA(Leu)  (intracellular)
   Genes: SMGWSS_046 or MetaCyc_GHLI_44_MONOMER

9. L-Tryptophan -tRNA(Trp) ligase (AMP-forming) (MNXR48617_i), EC 6.1.1.2
   H(+) + diphosphate(3-) + AMP + L-tryptophyl-tRNA(Trp) <=> ATP + tRNA(Trp) + L-tryptophan zwitterion  (intracellular)
   Genes: SMGWSS_160 or MetaCyc_GHLI_158_MONOMER

10. L-Tyrosine:tRNA(Tyr) ligase (AMP-forming) (MNXR39679_i), EC 6.1.1.1
   H(+) + diphosphate(3-) + AMP + L-tyrosyl-tRNA(Tyr) <=> ATP + L-tyrosine zwitterion + tRNA(Tyr)  (intracellular)
   Genes: SMGWSS_045 or MetaCyc_GHLI_43_MONOMER

11. L-proline:tRNA(Pro) ligase (AMP-forming) (MNXR39691_i), EC 6.1.1.15
   H(+) + diphosphate(3-) + AMP + L-prolyl-tRNA(Pro) <=> L-proline + ATP + tRNA(Pro)  (intracellular)
   Genes: SMGWSS_128 or MetaCyc_GHLI_126_MONOMER

12. glycine:tRNA(Gly) ligase (AMP-forming) (MNXR48608_i), EC 6.1.1.14
   H(+) + diphosphate(3-) + AMP + glycyl-tRNA(Gly) <=> glycine + ATP + tRNA(Gly)  (intracellular)

13. L-Histidine:tRNA(His) ligase (AMP-forming) (MNXR48609_i), EC 6.1.1.21
   H(+) + diphosphate(3-) + AMP + L-histidyl-tRNA(His) <=> L-histidine zwitterion + ATP + tRNA(His)  (intracellular)

14. L-Methionine:tRNAMet ligase (AMP-forming) (MNXR48613_i), EC 6.1.1.10
   H(+) + diphosphate(3-) + AMP + Met-tRNA(Met) <=> ATP + L-methionine zwitterion + tRNA(Met)  (intracellular)

15. L-Threonine:tRNA(Thr) ligase (AMP-forming) (MNXR48616_i), EC 6.1.1.3
   H(+) + diphosphate(3-) + AMP + L-threonyl-tRNA(Thr) <=> L-threonine zwitterion + ATP + tRNA(Thr)  (intracellular)

16. L-Aspartate:tRNA(Asp) ligase (AMP-forming) (MNXR55086_i), EC 6.1.1.12, 6.1.1.23
   ATP + L-aspartate(1-) + tRNA(Asp) <=> diphosphate(3-) + AMP + L-aspartyl-tRNA(Asn)  (intracellular)

17. L-Alanine:tRNA(Ala) ligase (AMP-forming) (MNXR39686_i), EC 6.1.1.7
   H(+) + diphosphate(3-) + AMP + Ala-tRNA(Ala) <=> ATP + L-alanine zwitterion + tRNA(Ala)  (intracellular)

18. L-Isoleucine:tRNA(Ile) ligase (AMP-forming) (MNXR48610_i), EC 6.1.1.5
   H(+) + diphosphate(3-) + AMP + L-isoleucyl-tRNA(Ile) <=> L-isoleucine zwitterion + ATP + tRNA(Ile)  (intracellular)

19. L-glutamate:tRNA(Glu) ligase (AMP-forming) (MNXR48752_i), EC 6.1.1.17, 6.1.1.24
   ATP + L-glutamate + tRNA(Glu) <=> diphosphate(3-) + AMP + L-glutamyl-tRNA(Glu)  (intracellular)

20. L-Cysteine:tRNA(Cys) ligase (AMP-forming) (MNXR55176_i), EC 6.1.1.16
   H(+) + ATP + L-cysteine zwitterion + tRNA(Cys) <=> diphosphate(3-) + AMP + L-cysteinyl-tRNA(Cys)  (intracellular)

21. L-Arginine:tRNA(Arg) ligase (AMP-forming) (MNXR48603_i), EC 6.1.1.19
   2 H(+) + diphosphate(3-) + AMP + Arg-tRNA(Arg) <=> ATP + L-argininium(1+) + tRNA(Arg)  (intracellular)

Genes: SMGWSS_163, MetaCyc_GHLI_161_MONOMER, SMGWSS_006, SMGWSS_260, MetaCyc_GHLI_5_MONOMER, MetaCyc_GHLI_259_MONOMER, SMGWSS_023, MetaCyc_GHLI_22_MONOMER, SMGWSS_049, MetaCyc_GHLI_47_MONOMER, SMGWSS_002, MetaCyc_GHLI_2_MONOMER, SMGWSS_046, MetaCyc_GHLI_44_MONOMER, SMGWSS_160, MetaCyc_GHLI_158_MONOMER, SMGWSS_045, MetaCyc_GHLI_43_MONOMER, SMGWSS_128, MetaCyc_GHLI_126_MONOMER